1285.5 (emmamglass/ProbioticsAndWomensHealth): Porphyrin and chlorophyll metabolism
Organism: Staphylococcus intermedius
22 reactions and 27 genes.
The model file names no subsystems; reactions are grouped by the subsystem or pathway that their identifiers have in BiGG, VMH, KEGG or MetaCyc, so a group may be only a fragment of its pathway.
Identifiers like sdp:NCTC12225_01176 are KEGG genes, often of other species, which seem to stand in for this genome's matching genes.

reaction | equation | compartment | EC | gene rule | PMID
rxn35415_c: RXN-10642 | UroporphyrinogenI + 4 H+ -> CoproporphyrinogenI + 4 CO2 | cytosol | 4.1.1.37 | sdp:NCTC12225_01176 | -
rxn07587_c: S-Adenosyl-L-Methionine:Cobalt-Precorrin-5B (C1)-Methyltransferase | S-Adenosyl-L-methionine + Cobalt-precorrin 5B <-> S-Adenosyl-homocysteine + Cobalt-precorrin 6 + H+ | cytosol | 2.1.1.195 | fpr:FP2_02770 or pth:PTH_0951 or fpra:CG447_11805 | -
rxn35413_c: Uroporphyrinogen Methyltransferase | 2 S-Adenosyl-L-methionine + UroporphyrinogenIII <-> Precorrin 2 + 2 S-Adenosyl-homocysteine + H+ | cytosol | 2.1.1.107 | sdp:NCTC12225_00466 or mboi:DQF64_09460 | -
rxn02774_c: S-Adenosyl-L-methionine:uroporphyrin-III C-methyltransferase | NAD + Precorrin 2 <-> NADH + 2 H+ + Sirohydrochlorin | cytosol | 1.3.1.76 | sdp:NCTC12225_00463 or mboi:DQF64_09460 | -
rxn37661_c: Anaerobic Cobalt Chelatase | Co2+ + Sirohydrochlorin <-> Cobalt-precorrin 2 + 2 H+ | cytosol | 4.99.1.3 | sdp:NCTC12225_00462 or kal:KALB_1452 | -
rxn28987_c: Sirohydrochlorin Ferrochelatase | Fe2+ + Sirohydrochlorin <-> Siroheme + 2 H+ | cytosol | 4.99.1.4 | sdp:NCTC12225_00463 or mboi:DQF64_09460 | -
rxn04052_c: precorrin-8X methylmutase | Cobalt-precorrin 8 <-> Cobyrinate + H+ | cytosol | 5.4.1.2, 5.4.99.60 | chon:NIES4102_42590 | -
rxn03512_c: Precorrin 8X 11,12-methylmutase | Precorrin 8 + 3 H+ <-> Hydrogenobyrinate | cytosol | 5.4.1.2, 5.4.99.61 | chon:NIES4102_42590 | -
rxn38136_c: (S)-4-Amino-5-oxopentanoate 4,5-aminomutase | L-Glutamate1-semialdehyde <-> 5-Aminolevulinate | cytosol | 5.4.3.8 | sdt:SPSE_0893 or sdp:NCTC12225_01345 | -
rxn28081_c: 5-Aminolevulinate hydro-lyase(adding 5-aminolevulinate and | 2 5-Aminolevulinate -> Porphobilinogen + 2 H2O + H+ | cytosol | 4.2.1.24 | sdp:NCTC12225_01344 | -
rxn30743_c: (4-[2-carboxyethyl]-3-[carboxymethyl]pyrrol-2-yl)methyltransferase (hydrolysing) | H2O + 4 Porphobilinogen -> 4 NH3 + Hydroxymethylbilane | cytosol | 2.5.1.61, 4.3.1.8 | sdp:NCTC12225_01342 | -
rxn31104_c: Hydroxymethylbilane hydro-lyase(cyclizing) | Hydroxymethylbilane <-> H2O + UroporphyrinogenIII | cytosol | 4.2.1.75 | sdp:NCTC12225_01343 | -
rxn27432_c: Uroporphyrinogen Iii Decarboxylase | UroporphyrinogenIII + 4 H+ -> CoproporphyrinogenIII + 4 CO2 | cytosol | 4.1.1.37 | sdp:NCTC12225_01176 | -
rxn32318_c: Coproporphyrinogen-Iii:S-Adenosyl-L-Methionine Oxidoreductase(Decarboxylating) | 2 S-Adenosyl-L-methionine + CoproporphyrinogenIII <-> ProtoporphyrinogenIX + 2 5'-Deoxyadenosine + 2 CO2 + 2 L-Methionine | cytosol | 1.3.98.3, 1.3.99.22 | bgy:BGLY_3010 | -
rxn31241_c: Protoporphyrinogen Oxidase (Ppox) | 3 O2 + 2 ProtoporphyrinogenIX <-> 2 Protoporphyrin + 6 H2O | cytosol | 1.3.3.4 | sdp:NCTC12225_01178 | -
rxn30378_c: FCLT | Protoporphyrin + Fe2+ <-> Heme + 2 H+ | cytosol | 4.99.1.1 | ssd:SPSINT_1575 or soo:FBF35_02515 | -
rxn38143_c: Heme O Biosynthesis | Heme + Farnesyldiphosphate + H2O <-> hemeO + PPi + H+ | cytosol | 2.5.1.- | sdp:NCTC12225_01914 | -
rxn31826_c: Ferroxidase, Iron Ii:Oxygen Oxidoreductase | O2 + 4 H+ + 4 Fe2+ <-> 4 fe3 + 2 H2O | cytosol | 1.16.3.1 | bsol:FSW04_14200 | -
rxn10476_c: Hydrogenobyrinic-Acid-A,C-Diamide:Cobalt Cobalt-Ligase (Adp-Forming) | Hydrogenobyrinate diamide + H2O + ATP + Co2+ <-> Cob(II)yrinate diamide + ADP + Phosphate + 5 H+ | cytosol | 6.6.1.2 | sfa:Sfla_3028 or mmx:MmarC6_0756 or meta:Y590_25770 | -
rxn38087_c: CobT | Dimethylbenzimidazole + Nicotinate ribonucleotide <-> alpha-Ribazole 5'-phosphate + H+ + Niacin | cytosol | 2.4.2.21 | bpsa:BBU_1201 | -
rxn03150_c: alpha-ribazole 5-phosphate phosphatase | H2O + alpha-Ribazole 5'-phosphate -> alpha-Ribazole + Phosphate | cytosol | 3.1.3.73 | thep:DYI95_010310 | -
rxn03540_c: adenosylcobyric acid synthase (glutamine-hydrolysing) | Adenosyl cobyrinate diamide + 4 H2O + 4 ATP + 4 L-Glutamine <-> Adenosylcobyric acid + 4 ADP + 4 Phosphate + 4 L-Glutamate + 4 H+ | cytosol | 6.3.5.10 | lgo:JCM16774_2145 | -